ARACHIDONIC ACID METABOLISM in Cricetulus griseus
Subsystem of Cricetulus griseus (cnapy-org/metabolic-pathway-maps), a genome-scale metabolic model of Cricetulus griseus. It holds 73 reactions and 29 genes.

1. RE1952
   5(S),6(S)-epoxy-15(R)-hydroxyeicosatetraenoate + H2O ⇌ 15-epi-lipoxin A4  (cytosol)
   Genes: Ephx4 or Ephx2 or Ephx3

2. RE1952
   5(S),6(S)-epoxy-15(R)-hydroxyeicosatetraenoate + H2O ⇌ 15-epi-lipoxin A4  (peroxisome/glyoxysome)
   Genes: Ephx4 or Ephx3

3. RE1956
   5(S),6(S)-epoxy-15(R)-hydroxyeicosatetraenoate + H2O ⇌ 15-epi-lipoxin B4  (cytosol)
   Genes: Ephx4 or Ephx2 or Ephx3

4. RE1956
   5(S),6(S)-epoxy-15(R)-hydroxyeicosatetraenoate + H2O ⇌ 15-epi-lipoxin B4  (peroxisome/glyoxysome)
   Genes: Ephx4 or Ephx3

5. RE3033
   15HPET c + O2 → 5(S),6(S)-epoxy-15(S)-hydroxy-7E,9E,11Z,13E-eicosatetraenoic acid anion; 5(S),6(S)-epoxy-15(S)-HETE + Hydrogen peroxide  (nucleus)
   Genes: Alox5

6. RE3038
   5(S),6(S)-epoxy-15(S)-hydroxy-7E,9E,11Z,13E-eicosatetraenoic acid anion; 5(S),6(S)-epoxy-15(S)-HETE + H2O ⇌ Lipoxin B4(1-)  (nucleus)

7. RE3038
   5(S),6(S)-epoxy-15(S)-hydroxy-7E,9E,11Z,13E-eicosatetraenoic acid anion; 5(S),6(S)-epoxy-15(S)-HETE + H2O ⇌ Lipoxin B4(1-)  (peroxisome/glyoxysome)
   Genes: Ephx4 or Ephx3

8. RE3040
   5(S),6(S)-epoxy-15(S)-hydroxy-7E,9E,11Z,13E-eicosatetraenoic acid anion; 5(S),6(S)-epoxy-15(S)-HETE + H2O ⇌ Lipoxin A4(1-)  (peroxisome/glyoxysome)
   Genes: Ephx4 or Ephx3

9. RE3041
   H+ + LeuktrA4 c + NADPH + O2 → 5(S),6(S)-epoxy-15(S)-hydroxy-7E,9E,11Z,13E-eicosatetraenoic acid anion; 5(S),6(S)-epoxy-15(S)-HETE + H2O + NADP+  (cytosol)

10. RE3038
   5(S),6(S)-epoxy-15(S)-hydroxy-7E,9E,11Z,13E-eicosatetraenoic acid anion; 5(S),6(S)-epoxy-15(S)-HETE + H2O ⇌ Lipoxin B4(1-)  (cytosol)
   Genes: Ephx4 or Ephx2 or Ephx3

11. RE3040
   5(S),6(S)-epoxy-15(S)-hydroxy-7E,9E,11Z,13E-eicosatetraenoic acid anion; 5(S),6(S)-epoxy-15(S)-HETE + H2O ⇌ Lipoxin A4(1-)  (cytosol)
   Genes: Ephx4 or Ephx2 or Ephx3

12. RE3041
   H+ + LeuktrA4 c + NADPH + O2 → 5(S),6(S)-epoxy-15(S)-hydroxy-7E,9E,11Z,13E-eicosatetraenoic acid anion; 5(S),6(S)-epoxy-15(S)-HETE + H2O + NADP+  (nucleus)

13. RE3286
   Arachd c + FADH2 + O2 → 5,6-EET + FAD + H2O  (endoplasmic reticulum)
   Genes: (LOC100759241 or LOC100764768 or LOC100755851 or LOC100764471 or LOC100765057) and Por

14. RE3287
   Arachd c + FADH2 + O2 → 11,12-EET + FAD + H2O  (endoplasmic reticulum)
   Genes: (LOC100765441 or LOC100765057 or LOC100764768 or LOC100755851 or LOC100754177 or LOC100764471 or LOC100751269 or LOC100762876) and Por

15. RE3288
   Arachd c + FADH2 + O2 → 8,9-EET + FAD + H2O  (endoplasmic reticulum)
   Genes: (LOC100765441 or LOC100765057 or LOC100764768 or LOC100755851 or LOC100754177 or LOC100764471 or LOC100751269 or LOC100762876) and Por

16. RE3289
   Arachd c + FADH2 + O2 → 14,15-EET + FAD + H2O  (endoplasmic reticulum)
   Genes: (LOC100764471 or LOC100765441 or LOC100759241 or LOC100754177 or LOC100755851 or LOC100764768 or LOC100751269 or LOC100762876 or LOC100765057) and Por

17. RE3474
   5(S)-HETE + H+ + NADPH + O2 → 20-hydroxy-5S-HETE + H2O + NADP+  (endoplasmic reticulum)
   Genes: (LOC100761725 or LOC100774306) and Por

18. RE3475
   2 5(S)-HETE + O2 → 2 5,15-DiHETE  (nucleus)
   Genes: Alox15b

19. RE3475
   2 5(S)-HETE + O2 → 2 5,15-DiHETE  (cytosol)
   Genes: Alox15b or Alox15 or Ptgs2

20. RE3476
   5(S)-HETE + NADP+ ⇌ 5-oxo-(6E,8Z,11Z,14Z)-eicosatetraenoic acid + H+ + NADPH  (cytosol)
   Genes: LOC100752270 or Chcr2 or 103163344 or Chcr1

21. RE3526
   2 5-oxo-(6E,8Z,11Z,14Z)-eicosatetraenoic acid + O2 → 2 5-oxo-12(S)-hydroxy-eicosa-6E,8Z,10E,14Z-tetraenoate  (cytosol)

22. RE3470
   LeuktrB4 c + NADP+ ⇌ 5-oxo-12(S)-hydroxy-eicosa-6E,8Z,10E,14Z-tetraenoate + H+ + NADPH  (cytosol)
   Genes: LOC100752270 or Chcr2 or 103163344 or Chcr1

23. RE3469
   5-oxo-12(S)-hydroxy-eicosa-6E,8Z,10E,14Z-tetraenoate ⇌ 5-oxo-6-trans-leukotriene B4  (cytosol)

24. RE3476
   5(S)-HETE + NADP+ ⇌ 5-oxo-(6E,8Z,11Z,14Z)-eicosatetraenoic acid + H+ + NADPH  (mitochondria)

25. RE3526
   2 5-oxo-(6E,8Z,11Z,14Z)-eicosatetraenoic acid + O2 → 2 5-oxo-12(S)-hydroxy-eicosa-6E,8Z,10E,14Z-tetraenoate  (mitochondria)

26. RE3470
   LeuktrB4 c + NADP+ ⇌ 5-oxo-12(S)-hydroxy-eicosa-6E,8Z,10E,14Z-tetraenoate + H+ + NADPH  (mitochondria)

27. RE3476
   5(S)-HETE + NADP+ ⇌ 5-oxo-(6E,8Z,11Z,14Z)-eicosatetraenoic acid + H+ + NADPH  (peroxisome/glyoxysome)

28. RE3526
   2 5-oxo-(6E,8Z,11Z,14Z)-eicosatetraenoic acid + O2 → 2 5-oxo-12(S)-hydroxy-eicosa-6E,8Z,10E,14Z-tetraenoate  (peroxisome/glyoxysome)

29. RE3470
   LeuktrB4 c + NADP+ ⇌ 5-oxo-12(S)-hydroxy-eicosa-6E,8Z,10E,14Z-tetraenoate + H+ + NADPH  (peroxisome/glyoxysome)

30. RE3513
   2 12-hydroxyeicosatetraenoate + O2 → 2 LeuktrB4 c  (nucleus)

31. RE3518
   (5Z,9E,14Z)-(8xi,11R,12S)-11,12-epoxy-8-hydroxyicosa-5,9,14-trienoate + H+ + NADPH + O2 → 20-OH-hepoxilin A3 + H2O + NADP+  (endoplasmic reticulum)
   Genes: Aloxe3

32. RE3519, EC 3.3.2.7
   (5Z,9E,14Z)-(8xi,11R,12S)-11,12-epoxy-8-hydroxyicosa-5,9,14-trienoate + H2O ⇌ (5Z,9E,12S,14Z)-8,11,12-trihydroxyicosa-5,9,14-trienoate  (endoplasmic reticulum)
   Genes: LOC100758590

33. RE3519, EC 3.3.2.7
   (5Z,9E,14Z)-(8xi,11R,12S)-11,12-epoxy-8-hydroxyicosa-5,9,14-trienoate + H2O ⇌ (5Z,9E,12S,14Z)-8,11,12-trihydroxyicosa-5,9,14-trienoate  (peroxisome/glyoxysome)
   Genes: Ephx2

34. RE3521
   (5Z,9E,14Z)-(8xi,11R,12S)-11,12-epoxy-8-hydroxyicosa-5,9,14-trienoate + Reduced glutathione ⇌ Hepoxilin A3-C  (endoplasmic reticulum)
   Genes: Mgst1

35. RE3521
   (5Z,9E,14Z)-(8xi,11R,12S)-11,12-epoxy-8-hydroxyicosa-5,9,14-trienoate + Reduced glutathione ⇌ Hepoxilin A3-C  (peroxisome/glyoxysome)
   Genes: LOC100750691 or Mgst1

36. RE3522
   12-hydroxyeicosatetraenoate + H+ + NADPH + O2 → 12,20-DiHETE + H2O + NADP+  (endoplasmic reticulum)
   Genes: (LOC100774306 or LOC100761725 or LOC100772743 or LOC100774306) and Por

37. RE3525
   2 5(S)-HETE + O2 → 2 LeuktrB4 c  (cytosol)
   Genes: Alox5

38. RE3514
   H+ + LeuktrB4 c + NADPH + O2 → 5,12,20-TriHETE + H2O + NADP+  (cytosol)

39. RE3520
   12HPET c ⇌ (5Z,9E,14Z)-(8xi,11R,12S)-11,12-epoxy-8-hydroxyicosa-5,9,14-trienoate  (cytosol)

40. RE3519, EC 3.3.2.7
   (5Z,9E,14Z)-(8xi,11R,12S)-11,12-epoxy-8-hydroxyicosa-5,9,14-trienoate + H2O ⇌ (5Z,9E,12S,14Z)-8,11,12-trihydroxyicosa-5,9,14-trienoate  (cytosol)
   Genes: Ephx2

41. RE3518
   (5Z,9E,14Z)-(8xi,11R,12S)-11,12-epoxy-8-hydroxyicosa-5,9,14-trienoate + H+ + NADPH + O2 → 20-OH-hepoxilin A3 + H2O + NADP+  (cytosol)

42. RE3521
   (5Z,9E,14Z)-(8xi,11R,12S)-11,12-epoxy-8-hydroxyicosa-5,9,14-trienoate + Reduced glutathione ⇌ Hepoxilin A3-C  (cytosol)

43. RE3520
   12HPET c ⇌ (5Z,9E,14Z)-(8xi,11R,12S)-11,12-epoxy-8-hydroxyicosa-5,9,14-trienoate  (extracellular space)

44. RE3520
   12HPET c ⇌ (5Z,9E,14Z)-(8xi,11R,12S)-11,12-epoxy-8-hydroxyicosa-5,9,14-trienoate  (mitochondria)

45. RE3521
   (5Z,9E,14Z)-(8xi,11R,12S)-11,12-epoxy-8-hydroxyicosa-5,9,14-trienoate + Reduced glutathione ⇌ Hepoxilin A3-C  (mitochondria)
   Genes: Gstz1 or LOC100750691 or Mgst1

46. RE3520
   12HPET c ⇌ (5Z,9E,14Z)-(8xi,11R,12S)-11,12-epoxy-8-hydroxyicosa-5,9,14-trienoate  (nucleus)

47. RE1954
   15-oxo-lipoxin A4 + H+ + NADPH ⇌ 13,14-dihydro-15-oxo-lipoxin A4 + NADP+  (cytosol)

48. RE2048
   15(R)-Hydroxy-(5Z,8Z,11Z,13E)-eicosatetraenoate + O2 → 5(S),6(S)-epoxy-15(R)-hydroxyeicosatetraenoate + H2O  (nucleus)

49. RE2048
   15(R)-Hydroxy-(5Z,8Z,11Z,13E)-eicosatetraenoate + O2 → 5(S),6(S)-epoxy-15(R)-hydroxyeicosatetraenoate + H2O  (endoplasmic reticulum)

50. RE1952
   5(S),6(S)-epoxy-15(R)-hydroxyeicosatetraenoate + H2O ⇌ 15-epi-lipoxin A4  (endoplasmic reticulum)
   Genes: LOC100758590

51. RE1956
   5(S),6(S)-epoxy-15(R)-hydroxyeicosatetraenoate + H2O ⇌ 15-epi-lipoxin B4  (endoplasmic reticulum)
   Genes: LOC100758590

52. RE2563
   2-Arachidonoylglycerol + H2O ⇌ Arachd c + Glycerol + H+  (cytosol)

53. RE3286
   Arachd c + FADH2 + O2 → 5,6-EET + FAD + H2O  (cytosol)

54. RE3287
   Arachd c + FADH2 + O2 → 11,12-EET + FAD + H2O  (cytosol)

55. RE3288
   Arachd c + FADH2 + O2 → 8,9-EET + FAD + H2O  (cytosol)

56. RE3289
   Arachd c + FADH2 + O2 → 14,15-EET + FAD + H2O  (cytosol)

57. RE3033
   15HPET c + O2 → 5(S),6(S)-epoxy-15(S)-hydroxy-7E,9E,11Z,13E-eicosatetraenoic acid anion; 5(S),6(S)-epoxy-15(S)-HETE + Hydrogen peroxide  (cytosol)

58. RE3033
   15HPET c + O2 → 5(S),6(S)-epoxy-15(S)-hydroxy-7E,9E,11Z,13E-eicosatetraenoic acid anion; 5(S),6(S)-epoxy-15(S)-HETE + Hydrogen peroxide  (endoplasmic reticulum)

59. RE3038
   5(S),6(S)-epoxy-15(S)-hydroxy-7E,9E,11Z,13E-eicosatetraenoic acid anion; 5(S),6(S)-epoxy-15(S)-HETE + H2O ⇌ Lipoxin B4(1-)  (endoplasmic reticulum)
   Genes: LOC100758590

60. RE3040
   5(S),6(S)-epoxy-15(S)-hydroxy-7E,9E,11Z,13E-eicosatetraenoic acid anion; 5(S),6(S)-epoxy-15(S)-HETE + H2O ⇌ Lipoxin A4(1-)  (endoplasmic reticulum)
   Genes: LOC100758590

61. RE3036
   15HPET c ⇌ 14,15-DiHETE  (cytosol)

62. RE3044
   2 14,15-DiHETE + O2 → 2 Lipoxin B4(1-)  (cytosol)

63. RE3036
   15HPET c ⇌ 14,15-DiHETE  (nucleus)

64. RE3044
   2 14,15-DiHETE + O2 → 2 Lipoxin B4(1-)  (nucleus)

65. RE3474
   5(S)-HETE + H+ + NADPH + O2 → 20-hydroxy-5S-HETE + H2O + NADP+  (cytosol)

66. RE3513
   2 12-hydroxyeicosatetraenoate + O2 → 2 LeuktrB4 c  (cytosol)

67. RE3513
   2 12-hydroxyeicosatetraenoate + O2 → 2 LeuktrB4 c  (endoplasmic reticulum)

68. RE3514
   H+ + LeuktrB4 c + NADPH + O2 → 5,12,20-TriHETE + H2O + NADP+  (endoplasmic reticulum)
   Genes: (LOC100761725 or LOC100774306) and Por

69. RE3522
   12-hydroxyeicosatetraenoate + H+ + NADPH + O2 → 12,20-DiHETE + H2O + NADP+  (cytosol)

70. RE3525
   2 5(S)-HETE + O2 → 2 LeuktrB4 c  (mitochondria)

71. RE3525
   2 5(S)-HETE + O2 → 2 LeuktrB4 c  (nucleus)

72. RE3525
   2 5(S)-HETE + O2 → 2 LeuktrB4 c  (endoplasmic reticulum)

73. RE3525
   2 5(S)-HETE + O2 → 2 LeuktrB4 c  (peroxisome/glyoxysome)

Genes: Ephx4, Ephx2, Ephx3, LOC100758590, Alox5, LOC100759241, LOC100764768, LOC100755851, LOC100764471, LOC100765057, Por, LOC100765441, LOC100754177, LOC100751269, LOC100762876, LOC100752270, Chcr2, 103163344, Chcr1, LOC100761725, LOC100774306, Alox15b, Alox15, Ptgs2, Aloxe3, Gstz1, LOC100750691, Mgst1, LOC100772743